Fructose and mannose metabolism in Herbaspirillum huttiense
Subsystem of 863372.38 (emmamglass/ProbioticsAndWomensHealth), a genome-scale metabolic model of Herbaspirillum huttiense. It holds 16 reactions and 30 genes.
The model file names no subsystems; reactions are grouped by the subsystem or pathway that their identifiers have in BiGG, VMH, KEGG or MetaCyc, so a group may be only a fragment of its pathway.
Identifiers like bcai:K788_0001924 are KEGG genes, often of other species, which seem to stand in for this genome's matching genes.

- L-Fuculose1-phosphate ⇌ Glycerone-phosphate + L-Lactaldehyde in the cytosol. L-Fuculose-1-Phosphate Lactaldehyde-Lyase (EC 4.1.2.17), encoded by bcai:K788_0001924 or rpne:NCTC8284_00979 or pbh:AAW51_0209 or mas:Mahau_1416 or byi:BYI23_C002550.
- D-fructose-1-phosphate ⇌ D-Glyceraldehyde + Glycerone-phosphate in the cytosol. D-Fructose 1-phosphate D-glyceraldehyde-3-phosphate-lyase (EC 4.1.2.13), encoded by hhf:E2K99_03700.
- D-Mannose1-phosphate ⇌ D-mannose-6-phosphate in the cytosol. D-Mannose 6-phosphate 1,6-phosphomutase (EC 5.4.2.8), encoded by hhf:E2K99_02755.
- beta-D-Mannose + Protein N-pros-phosphohistidine ⇌ D-mannose-6-phosphate + Protein histidine in the cytosol. Protein-N(pai)-phosphohistidine:sugar N(pai)-phosphotransferase (EC 2.7.1.69), encoded by lzh:D1B17_12095 or lalw:BTM29_03550 or hhf:E2K99_00650 or lpq:AF91_15385.
- D-mannose-6-phosphate ⇌ 6-O-phosphonato-beta-D-fructofuranose in the cytosol. D-mannose-6-phosphate aldose-ketose-isomerase (EC 5.3.1.8), encoded by hhf:E2K99_10170.
- ATP + D-Fructose ⇌ ADP + H+ + 6-O-phosphonato-beta-D-fructofuranose in the cytosol. ATP:D-fructose 6-phosphotransferase (EC 2.7.1.1, 2.7.1.4), encoded by hhf:E2K99_02485.
- D-Mannitol + Protein N-pros-phosphohistidine ⇌ Protein histidine + 1-O-phosphonato-D-mannitol in the cytosol. Protein-N(pai)-phosphohistidine:sugar N(pai)-phosphotransferase (EC 2.7.1.69), encoded by dat:HRM2_08670.
- D-Fructose + Protein N-pros-phosphohistidine ⇌ D-fructose-1-phosphate + Protein histidine in the cytosol. Protein-N(pai)-phosphohistidine:sugar N(pai)-phosphotransferase (EC 2.7.1.69), encoded by vbs:EGM51_02245 or dca:Desca_2700.
- D-Fructose + ATP ⇌ D-fructose-1-phosphate + ADP + H+ in the cytosol. ATP:D-fructose 1-phosphotransferase (EC 2.7.1.3), encoded by hna:Hneap_0029.
- GTP + D-Mannose1-phosphate → GDP-mannose + PPi in the cytosol. Mannose-1-Phosphate Guanylyltransferase (EC 2.7.7.13), encoded by hhf:E2K99_22660 or rum:CK1_06230 or hhf:E2K99_10165 or nde:NIDE3388 or hhf:E2K99_10170.
- L-Fucose + NAD ⇌ L-Fucono-1,5-lactone + NADH + H+ in the cytosol. L-fucose:NAD+ 1-oxidoreductase (EC 1.1.1.122), encoded by hhf:E2K99_04890 or bri:FDF13_08190 or sof:NCTC11214_00914.
- Sorbitol + NAD ⇌ NADH + H+ + D-Fructose in the cytosol. D-Glucitol:NAD+ 2-oxidoreductase (EC 1.1.1.124, 1.1.1.138, 1.1.1.14), encoded by ypa:YPA_1997.
- Levan + H2O ⇌ D-Fructose in the cytosol. beta-D-Fructan fructohydrolase (EC 3.2.1.80), encoded by marf:CJ739_2575.
- NAD + D-Mannitol ⇌ NADH + H+ + D-Fructose in the cytosol. D-Mannitol:NAD+ 2-oxidoreductase (EC 1.1.1.11, 1.1.1.124, 1.1.1.138), encoded by hhf:E2K99_02520.
- D-Allose 6-phosphate ⇌ Allulose 6-phosphate in the cytosol. D-Allose-6-Phosphate Aldose-Ketose-Isomerase (EC 5.3.1.-), encoded by pcay:FRD00_24375 or hhf:E2K99_05215.
- L-Fuconate → 2-Dehydro-3-deoxy-L-fuconate + H2O in the cytosol. L-Fuconate hydro-lyase (EC 4.2.1.68), encoded by hhf:E2K99_04885.